Path2Models BMID000000142192: Lysine degradation
Organism: Shewanella baltica BA175
8 reactions and 8 genes.
The model assigns no subsystems; reactions are grouped by the KEGG pathway of their KEGG reaction, so a group may be only a fragment of its pathway. Arrows are two-way because the pipeline did not curate directions.

- H2O + crotonoyl-CoA(4-) ⇌ (S)-3-hydroxybutanoyl-CoA(4-) in the intracellular. (S)-3-Hydroxybutanoyl-CoA hydro-lyase (EC 4.2.1.-, 4.2.1.116, 4.2.1.17, 4.2.1.55), encoded by Sbal175_0020 or Sbal175_1592.
- H(+) + NADH(2-) + acetoacetyl-CoA(4-) ⇌ (S)-3-hydroxybutanoyl-CoA(4-) + NAD(+) in the intracellular. (S)-3-Hydroxybutanoyl-CoA:NAD+ oxidoreductase (EC 1.1.1.157, 1.1.1.211, 1.1.1.35), encoded by Sbal175_0020 or Sbal175_1592.
- H2O + NAD(+) + 4-trimethylammoniobutanal ⇌ 2 H(+) + NADH(2-) + 4-(trimethylammonio)butanoate in the intracellular. 4-Trimethylammoniobutanal:NAD+ 1-oxidoreductase (EC 1.2.1.3, 1.2.1.47), encoded by Sbal175_3996.
- H(+) + NADH(2-) + crotonoyl-CoA(4-) ⇌ butanoyl-CoA + NAD(+) in the intracellular. Butanoyl-CoA:(acceptor) 2,3-oxidoreductase (EC 1.3.1.44, 1.3.8.1, 1.3.99.2), encoded by Sbal175_2356.
- CoA + acetoacetyl-CoA(4-) ⇌ 2 acetyl-CoA(4-) in the intracellular. Acetyl-CoA:acetyl-CoA C-acetyltransferase (EC 2.3.1.16, 2.3.1.9), encoded by Sbal175_2836.
- 2 H(+) + 2-oxoadipate(2-) + Enzyme N6-(lipoyl)lysine ⇌ CO(2) + [Dihydrolipoyllysine-residue succinyltransferase] S-glutaryldihydrolipoyllysine in the intracellular. 2-Oxoadipate:lipoamde 2-oxidoreductase(decarboxylating and acceptor-succinylating) (EC 1.2.4.2), encoded by Sbal175_1863.
- dihydrolipoylprotein + glutaryl-CoA(5-) ⇌ CoA + [Dihydrolipoyllysine-residue succinyltransferase] S-glutaryldihydrolipoyllysine in the intracellular. Glutaryl-CoA:dihydrolipoamide S-succinyltransferase (EC 2.3.1.61), encoded by Sbal175_1864.
- H2O + N(6)-hydroxy-L-lysine zwitterion + NADP(+) ⇌ dioxygen + NADPH + L-lysinium(1+) in the intracellular. L-lysine,NADPH:oxygen oxidoreductase (6-hydroxylating) (EC 1.14.13.59), encoded by Sbal175_1640.

Genes: Sbal175_0020, Sbal175_1592, Sbal175_2836, Sbal175_1863, Sbal175_1640, Sbal175_3996, Sbal175_1864, Sbal175_2356